1358.1413 (emmamglass/ProbioticsAndWomensHealth): Nitrotoluene degradation
Organism: Lactococcus lactis
3 reactions and 2 genes.
The model file names no subsystems; reactions are grouped by the subsystem or pathway that their identifiers have in BiGG, VMH, KEGG or MetaCyc, so a group may be only a fragment of its pathway.
The model names genes by KEGG entries, such as mpd:MCP_1512. These are probably homologs, not this organism's own genes.

reaction | equation | compartment | EC | gene rule | PMID
rxn07804 | Trinitrotoluene + 2 NADPH + 2 H+ <-> 4-Hydroxylamino-2,6-dinitrotoluene + H2O + 2 NADP | cytosol | 1.-.-.- | mpd:MCP_1512 or phei:NCTC12003_02655 | -
rxn07807 | 2 NADH + 2 H+ + Trinitrotoluene <-> H2O + 2 NAD + 4-Hydroxylamino-2,6-dinitrotoluene | cytosol | 1.-.-.- | mpd:MCP_1512 or phei:NCTC12003_02655 | -
rxn07832 | 2 NADH + 2 H+ + Trinitrotoluene <-> 2-Hydroxylamino-4,6-dinitrotoluene + H2O + 2 NAD | cytosol | 1.-.-.- | mpd:MCP_1512 or phei:NCTC12003_02655 | -